S83_minglc_871_04-11-2021 (andreas-wagner-uzh/community-assembly-2022): Arginine and proline metabolism
Organism: an organism or community that the file does not name
17 reactions.
The model file names no subsystems; reactions are grouped by the subsystem or pathway that their identifiers have in BiGG, VMH, KEGG or MetaCyc, so a group may be only a fragment of its pathway.

1. cis-4-Hydroxy-D-proline:oxygen oxidoreductase (deaminating) (R04221)
   O2 + cis-4-Hydroxy-D-proline → H2O2 + 1-Pyrroline-4-hydroxy-2-carboxylate  (cytosol)

2. 1-Pyrroline-4-hydroxy-2-carboxylate aminohydrolase (decyclizing) (R02280)
   H2O + 1-Pyrroline-4-hydroxy-2-carboxylate → NH3 + 2,5-Dioxopentanoate  (cytosol)

3. N-Acetylputrescine:oxygen (R04025)
   H2O + O2 + N-Acetylputrescine → NH3 + H2O2 + N4-Acetylaminobutanal  (cytosol)

4. Agmatine iminohydrolase (R01416)
   H2O + agm → NH3 + N-Carbamoylputrescine  (cytosol)

5. N2-Acetyl-L-ornithine amidohydrolase (R00669)
   H2O + acorn → Acetate + Ornithine  (cytosol)

6. L-Ornithine:2-oxo-acid aminotransferase (R00667)
   2-Oxoglutarate + Ornithine ⇌ L-Glutamate + glu5sa  (cytosol)

7. L-Ornithine ammonia-lyase(cyclizing) (R00671)
   Ornithine ⇌ NH3 + L-Proline  (cytosol)

8. L-proline:NADP+ 2-oxidoreductase (R01249)
   NADP + L-Proline → NADPH + H+ + 1-Pyrroline-2-carboxylate  (cytosol)

9. rxn02326 (R03249)
   H2O + 1-Pyrroline-2-carboxylate → 2-Oxo-5-aminovalerate  (cytosol)

10. L-Proline:NAD+ 5-oxidoreductase (R01248)
   NAD + L-Proline ⇌ NADH + H+ + 1pyr5c  (cytosol)

11. L-Proline,2-oxoglutarate:oxygen oxidoreductase (4-hydroxylating) (R01252)
   O2 + 2-Oxoglutarate + L-Proline → CO2 + Succinate + trans-4-Hydroxy-L-proline  (cytosol)

12. Spermidine:(acceptor) oxidoreductase (R01914)
   H2O + O2 + Spermidine → H2O2 + 4-Aminobutanal + 1,3-Propanediamine  (cytosol)

13. 4-Guanidinobutanoate amidinohydrolase (R01990)
   H2O + 4-Guanidinobutanoate ⇌ urea + 4abut  (cytosol)

14. alpha-Aminobutyryl histidine hydrolase (R01992)
   L-Histidine + 4abut → H2O + Homocarnosine  (cytosol)

15. N2-succinyl-L-arginine iminohydrolase (decarboxylating) (R04189)
   2 H2O + N2-Succinyl-L-arginine → CO2 + 2 NH3 + N2-Succinyl-L-ornithine  (cytosol)

16. L-1-Pyrroline-3-hydroxy-5-carboxylate:NADP+ oxidoreductase (R04445)
   2 H2O + NADP + 3-Hydroxy-L-1-pyrroline-5-carboxylate → NADPH + H+ + (2S,4R)-2-amino-4-hydroxypentanedioate  (cytosol)

17. L-erythro-4-Hydroxyglutamate:2-oxoglutarate aminotransferase (R05052)
   2-Oxoglutarate + (2S,4R)-2-amino-4-hydroxypentanedioate → L-Glutamate + (2R)-2-hydroxy-4-oxopentanedioate  (cytosol)